Aminosugar metabolism in Fusobacterium periodonticum 1_1_41FAA
Subsystem of AGORA 1.03 Fusobacterium periodonticum 1_1_41FAA, a genome-scale metabolic model of Fusobacterium periodonticum 1_1_41FAA. It holds 15 reactions and 13 genes.

1. Phosphoacetylglucosamine Mutase (ACGAMPM), EC 5.4.2.3
   N-acetyl-D-glucosamine 6-phosphate(2-) <=> N-Acetyl-D-glucosamine 1-phosphate  (cytosol)

2. UDP-N-Acetylglucosamine Diphosphorylase (UAGDP), EC 2.7.7.23
   N-Acetyl-D-glucosamine 1-phosphate + proton + UTP => Diphosphate + UDP-N-acetyl-alpha-D-glucosamine(2-)  (cytosol)
   Genes: 469621.3.peg.1516

3. UDP-N-acetylglucosamine 2-epimerase (UAG2E), EC 5.1.3.14
   UDP-N-acetyl-alpha-D-glucosamine(2-) <=> UDP-N-acetyl-D-mannosamine  (cytosol)
   Genes: 469621.3.peg.1882

4. UDP-N-acetyl-D-glucosamine 2-epimerase (Hydrolysis) (UAG2EMA), EC 3.2.1.183, 5.1.3.14, 5.1.3.7
   Water + UDP-N-acetyl-alpha-D-glucosamine(2-) <=> N-acetyl-D-mannosamine + proton + UDP  (cytosol)
   Genes: 469621.3.peg.1882

5. N-acetylneuraminate synthase (ACNAMS)
   N-acetyl-D-mannosamine + Water + Phosphoenolpyruvate => N-acetylneuraminate + hydrogenphosphate  (cytosol)
   Genes: 469621.3.peg.1883

6. N-Acetylneuraminate lyase (ACNML), EC 4.1.3.3
   N-acetylneuraminate => N-acetyl-D-mannosamine + pyruvate  (cytosol)
   Genes: 469621.3.peg.670

7. N-Acetyl-D-Mannosamine Kinase (AMANK), EC 2.7.1.60
   N-acetyl-D-mannosamine + ATP => N-acetyl-D-mannosamine 6-phosphate(2-) + ADP + proton  (cytosol)
   Genes: 469621.3.peg.671

8. N-acetylmannosamine 6-phosphate epimerase (AMANAPEr), EC 5.1.3.9
   N-acetyl-D-mannosamine 6-phosphate(2-) <=> N-acetyl-D-glucosamine 6-phosphate(2-)  (cytosol)
   Genes: 469621.3.peg.669

9. N-Acetylglucosamine-6-Phosphate Deacetylase (AGDC), EC 3.5.1.25
   N-acetyl-D-glucosamine 6-phosphate(2-) + Water => acetate + D-Glucosamine 6-phosphate  (cytosol)
   Genes: 469621.3.peg.980

10. Glucosamine-6-Phosphate Deaminase (G6PDA), EC 3.5.99.6
   D-Glucosamine 6-phosphate + Water => D-Fructose 6-phosphate + Ammonium  (cytosol)
   Genes: 469621.3.peg.1079

11. Glutamine-Fructose-6-Phosphate Transaminase (GF6PTA), EC 2.6.1.16
   D-Fructose 6-phosphate + L-glutamine => D-Glucosamine 6-phosphate + L-glutamate(1-)  (cytosol)
   Genes: 469621.3.peg.2062

12. CMP Sialic Acid Synthase (CMPSAS)
   N-acetylneuraminate + CTP => CMP-N-acetyl-beta-neuraminate(2-) + Diphosphate  (cytosol)
   Genes: 469621.3.peg.1881

13. UDP-N-Acetylglucosamine 4-Epimerase (UAG4E), EC 5.1.3.2, 5.1.3.7
   UDP-N-acetyl-alpha-D-glucosamine(2-) <=> UDP-N-acetyl-D-galactosamine(2-)  (cytosol)
   Genes: 469621.3.peg.112

14. UDP-N-acetylglucosamine acyltransferase (UAGAAT), EC 2.3.1.129
   (R)-3-Hydroxytetradecanoyl-[acyl-carrier protein] + UDP-N-acetyl-alpha-D-glucosamine(2-) <=> acyl carrier protein + UDP-3-O-(3-hydroxytetradecanoyl)-N-acetylglucosamine  (cytosol)
   Genes: 469621.3.peg.837

15. UDP-N-acetylglucosamine 1-carboxyvinyltransferase (EC 2.5.1.7) (UAGCVT_r)
   Phosphoenolpyruvate + UDP-N-acetyl-alpha-D-glucosamine(2-) <=> hydrogenphosphate + UDP-N-acetyl-3-O-(1-carboxyvinyl)-D-glucosamine  (cytosol)
   Genes: 469621.3.peg.1915